One subsystem of metacyc_16_0_correct_with_REVERSE (sthiele/pyasp), a genome-scale metabolic model of an organism or community that the file does not name: 3 reactions.
The model file names no subsystems; reactions are grouped by the subsystem or pathway that their identifiers have in BiGG, VMH, KEGG or MetaCyc, so a group may be only a fragment of its pathway.

1. ATP:acetate phosphotransferase
   ATP: C10H12N5O13P3 + acetate: C2H3O2 <=> ADP: C10H12N5O10P2 + acetylphosphate: C2H3O5P  (CCO-CYTOSOL)

2. Acetyl-CoA:orthophosphate acetyltransferase
   phosphate: HO4P + acetyl-CoA: C23H34N7O17P3S <=> acetylphosphate: C2H3O5P + coenzyme A: C21H32N7O16P3S  (CCO-CYTOSOL)

3. Acetate:CoA ligase (AMP-forming)
   coenzyme A: C21H32N7O16P3S + acetate: C2H3O2 + ATP: C10H12N5O13P3 <=> acetyl-CoA: C23H34N7O17P3S + diphosphate: HO7P2 + AMP: C10H12N5O7P  (CCO-CYTOSOL)

Subsystem: superpathway of acetate utilization and formation